160 (SBRG/bigg_models): Threonine and Lysine Metabolism
Organism: an organism or community that the file does not name
18 reactions and 18 genes.

reaction | equation | compartment | EC | gene rule | PMID
Aspartate kinase | L-Aspartate + ATP ⇌ ADP + 4-Phospho-L-aspartate | cytosol | 2.7.2.4 | SBO_0001 or SBO_3960 or SBO_4052 | -
Aspartate-semialdehyde dehydrogenase | Phosphate + NADP+ + L-Aspartate 4-semialdehyde ⇌ NADPH + H+ + 4-Phospho-L-aspartate | cytosol | 1.2.1.11 | SBO_3431 | -
L-allo-threonine dehydrogenase | NADP+ + L-Allo-threonine ⇌ NADPH + H+ + L-2-Amino-3-oxobutanoate | cytosol | 1.1.1.381 | SBO_1613 | -
L-2-amino-3-oxobutanoate decarboxylation (spontaneous) | L-2-Amino-3-oxobutanoate + H+ → Aminoacetone + CO2 | cytosol | 1.1.1.381 | none (spontaneous) | -
Aminopropanol dehydrogenase reversible | Aminoacetone + NADH + H+ ⇌ NAD+ + 1-Aminopropan-2-ol | cytosol | 1.1.1.75, 2.3.1.37 | SBO_3965 | -
Homoserine dehydrogenase (NADPH) | L-Homoserine + NADP+ ⇌ L-Aspartate 4-semialdehyde + NADPH + H+ | cytosol | 1.1.1.3 | SBO_3960 or SBO_0001 | -
Dihydrodipicolinate synthase | Pyruvate + L-Aspartate 4-semialdehyde → 2 H2O + 2,3-Dihydrodipicolinate + H+ | cytosol | - | SBO_2495 | -
Dihydrodipicolinate reductase (NADPH) | 2,3-Dihydrodipicolinate + NADPH + H+ → 2,3,4,5-Tetrahydrodipicolinate + NADP+ | cytosol | 1.3.1.26 | SBO_0030 | -
Tetrahydrodipicolinate succinylase | H2O + Succinyl-CoA + 2,3,4,5-Tetrahydrodipicolinate → CoA + N-Succinyl-2-L-amino-6-oxoheptanedioate | cytosol | 2.3.1.117 | SBO_0154 | -
Succinyldiaminopimelate transaminase | 2-Oxoglutarate + N-Succinyl-LL-2,6-diaminoheptanedioate ⇌ N-Succinyl-2-L-amino-6-oxoheptanedioate + L-Glutamate | cytosol | 2.6.1.17 | SBO_3341 | -
Homoserine kinase | L-Homoserine + ATP → O-Phospho-L-homoserine + ADP + H+ | cytosol | 2.7.1.39 | SBO_0002 | -
Threonine synthase | H2O + O-Phospho-L-homoserine → Phosphate + L-Threonine | cytosol | 4.2.3.1 | SBO_0003 | -
THRAi | L-Threonine → Acetaldehyde + Glycine | cytosol | - | SBO_2579 or SBO_0803 | -
Phospho-L-threonine phosphatase (periplasmic) | H2O + L-Threonine O-3-phosphate → Phosphate + L-Threonine | periplasm | 3.1.3 | SBO_4084 | -
Succinyl-diaminopimelate desuccinylase | H2O + N-Succinyl-LL-2,6-diaminoheptanedioate → Succinate + LL-2,6-Diaminoheptanedioate | cytosol | 3.5.1.18 | SBO_2488 | -
Diaminopimelate epimerase | LL-2,6-Diaminoheptanedioate ⇌ meso-2,6-Diaminoheptanedioate | cytosol | 5.1.1.7 | SBO_3820 | -
Diaminopimelate decarboxylase | H+ + meso-2,6-Diaminoheptanedioate → L-Lysine + CO2 | cytosol | 4.1.1.20 | SBO_2730 | -
THRA2i | L-Allo-threonine → Acetaldehyde + Glycine | cytosol | - | SBO_2579 or SBO_0803 | -

Genes: SBO_3965, SBO_3431, SBO_0001, SBO_3960, SBO_4052, SBO_1613, SBO_2730, SBO_3820, SBO_0030, SBO_2495, SBO_0002, SBO_4084, SBO_2488, SBO_3341, SBO_0154, SBO_2579, SBO_0803, SBO_0003